One subsystem of iPae_1146_medium (maxm4/paSAmcs), a genome-scale metabolic model of Pseudomonas aeruginosa PAO1: 7 reactions and 11 genes.

reaction | equation | compartment | EC | gene rule | PMID
N-acetyl-g-glutamyl-phosphate reductase | NADP + Phosphate + 2-Acetamido-5-oxopentanoate => NADPH + n-acetylglutamyl-phosphate | cytoplasm | 1.2.1.38 | argC [PA0662] | -
arginine decarboxylase | H+ + L-Arginine => CO2 + Agmatine | cytoplasm | 4.1.1.19 | speA [PA4839] or speC [PA4519] or ldcA [PA1818] | -
urease | 2 H+ + H2O + Urea => CO2 + 2 NH3 | cytoplasm | 3.5.1.5 | ureC [PA4868] or (ureA [PA4865] and ureB [PA4867]) | -
glutamate 5-kinase | H+ + ATP + L-Glutamate <=> ADP + L-Glutamyl 5-phosphate | cytoplasm | 2.7.2.11 | proB [PA4565] | -
glutamate-5-semialdehyde dehydrogenase | NADPH + L-Glutamyl 5-phosphate => NADP + Phosphate + L-Glutamate5-semialdehyde | cytoplasm | 1.2.1.41 | proA [PA4007] | -
N-acetylglutamate synthase | Acetyl-CoA + L-Glutamate => H+ + CoA + N-Acetyl-L-glutamate | cytoplasm | 2.3.1.1 | argA [PA5204] | -
acetylornithine deacetylase | H2O + N-Acetylornithine <=> Acetate + Ornithine | cytoplasm | 3.5.1.14, 3.5.1.16 | argE [PA5206] | -

Genes: argC, proA, speA, speC, ldcA, ureC, ureA, ureB, proB, argA, argE

Subsystem: Urea cycle and metabolism of amino groups